Pentose and glucuronate interconversions in Corynebacterium doosanense CAU 212 = DSM 45436
Subsystem of KBase model GCF_000767055.1, a genome-scale metabolic model of Corynebacterium doosanense CAU 212 = DSM 45436. It holds 5 reactions and 5 genes.
The model file names no subsystems; reactions are grouped by the subsystem or pathway that their identifiers have in BiGG, VMH, KEGG or MetaCyc, so a group may be only a fragment of its pathway.

reaction | equation | compartment | EC | gene rule | PMID
rxn00213_c0: UTP:alpha-D-glucose-1-phosphate uridylyltransferase | UTP + Glucose-1-phosphate <=> PPi + UDP-glucose | cytosol | 2.7.7.9 | CDOO_RS04200 | -
rxn01457_c0: D-Galacturonate aldose-ketose-isomerase | D-Galacturonate <=> D-Tagaturonate | cytosol | 5.3.1.12 | CDOO_RS10655 and CDOO_RS10645 | -
rxn01775_c0: D-Mannonate:NAD+ 5-oxidoreductase | NAD + D-Mannonate <=> NADH + H+ + D-Fructuronate | cytosol | 1.1.1.57 | CDOO_RS10650 | -
rxn01080_c0: D-glucuronate aldose-ketose-isomerase | Glucuronate <=> D-Fructuronate | cytosol | 5.3.1.12 | CDOO_RS10655 and CDOO_RS10645 | -
rxn01291_c0: L-Arabitol:NADP+ 1-oxidoreductase | NADP + L-Lyxitol <=> NADPH + H+ + L-Arabinose | cytosol | 1.1.1.21 | CDOO_RS02780 | -

Genes: CDOO_RS04200, CDOO_RS10655, CDOO_RS10645, CDOO_RS10650, CDOO_RS02780